AGORA 1.03 Campylobacter coli JV20: Exchange/demand reaction
Organism: Campylobacter coli JV20
104 reactions and 103 genes.

1. Demand for ATP, Cytosolic
   ATP + Water → ADP + proton + hydrogenphosphate  (cytosol)

2. DNA replication
   → DNA replication  (cytosol)
   Genes: (864566.3.peg.1580 and 864566.3.peg.1612 and 864566.3.peg.1736 and 864566.3.peg.1738 and 864566.3.peg.178 and 864566.3.peg.322 and 864566.3.peg.49 and 864566.3.peg.937 and 864566.3.peg.938 and 864566.3.peg.939 and 864566.3.peg.989) or (864566.3.peg.1580 and 864566.3.peg.1612 and 864566.3.peg.1736 and 864566.3.peg.178 and 864566.3.peg.265 and 864566.3.peg.322 and 864566.3.peg.49 and 864566.3.peg.937 and 864566.3.peg.938 and 864566.3.peg.939 and 864566.3.peg.989) or (864566.3.peg.1580 and 864566.3.peg.1612 and 864566.3.peg.1738 and 864566.3.peg.178 and 864566.3.peg.265 and 864566.3.peg.322 and 864566.3.peg.49 and 864566.3.peg.822 and 864566.3.peg.823 and 864566.3.peg.937 and 864566.3.peg.938 and 864566.3.peg.939 and 864566.3.peg.989)

3. Protein biosynthesis
   → Protein biosynthesis  (cytosol)
   Genes: 864566.3.peg.1008 and 864566.3.peg.1067 and 864566.3.peg.1137 and 864566.3.peg.1158 and 864566.3.peg.1159 and 864566.3.peg.1260 and 864566.3.peg.1300 and 864566.3.peg.1318 and 864566.3.peg.1319 and 864566.3.peg.1328 and 864566.3.peg.1331 and 864566.3.peg.1378 and 864566.3.peg.1399 and 864566.3.peg.1403 and 864566.3.peg.1404 and 864566.3.peg.1405 and 864566.3.peg.1406 and 864566.3.peg.141 and 864566.3.peg.1419 and 864566.3.peg.1420 and 864566.3.peg.1434 and 864566.3.peg.1498 and 864566.3.peg.1550 and 864566.3.peg.1569 and 864566.3.peg.158 and 864566.3.peg.1598 and 864566.3.peg.1604 and 864566.3.peg.1608 and 864566.3.peg.165 and 864566.3.peg.245 and 864566.3.peg.264 and 864566.3.peg.266 and 864566.3.peg.278 and 864566.3.peg.280 and 864566.3.peg.29 and 864566.3.peg.417 and 864566.3.peg.418 and 864566.3.peg.442 and 864566.3.peg.474 and 864566.3.peg.511 and 864566.3.peg.549 and 864566.3.peg.577 and 864566.3.peg.587 and 864566.3.peg.614 and 864566.3.peg.639 and 864566.3.peg.640 and 864566.3.peg.763 and 864566.3.peg.764 and 864566.3.peg.765 and 864566.3.peg.766 and 864566.3.peg.768 and 864566.3.peg.782 and 864566.3.peg.851 and 864566.3.peg.852 and 864566.3.peg.90 and 864566.3.peg.966 and 864566.3.peg.967 and 864566.3.peg.968 and 864566.3.peg.969 and 864566.3.peg.970 and 864566.3.peg.971 and 864566.3.peg.972 and 864566.3.peg.973 and 864566.3.peg.974 and 864566.3.peg.975 and 864566.3.peg.976 and 864566.3.peg.977 and 864566.3.peg.978 and 864566.3.peg.979 and 864566.3.peg.980 and 864566.3.peg.981 and 864566.3.peg.982 and 864566.3.peg.983 and 864566.3.peg.984 and 864566.3.peg.985 and 864566.3.peg.986

4. RNA transcription
   → RNA transcription  (cytosol)
   Genes: (864566.3.peg.1388 and 864566.3.peg.1407 and 864566.3.peg.1408 and 864566.3.peg.1607 and 864566.3.peg.353 and 864566.3.peg.410 and 864566.3.peg.472 and 864566.3.peg.473 and 864566.3.peg.560 and 864566.3.peg.767 and 864566.3.peg.809 and 864566.3.peg.819 and 864566.3.peg.891) or (864566.3.peg.1388 and 864566.3.peg.1407 and 864566.3.peg.1408 and 864566.3.peg.1607 and 864566.3.peg.353 and 864566.3.peg.410 and 864566.3.peg.473 and 864566.3.peg.560 and 864566.3.peg.767 and 864566.3.peg.809 and 864566.3.peg.819)

Boundary reactions, cytosol, leaves the system: 4-Hydroxy-benzyl alcohol; 5-deoxyribose; S-Adenosyl-4-methylthio-2-oxobutanoate; Biotin; 5-Deoxyadenosine.

Boundary reactions, cytosol, both ways: 4,5-dihydroxy-2,3-pentanedione; Produced biomass; Sulfur.

Boundary reactions, extracellular space, both ways: (S)-propane-1,2-diol; acetate; 2-Oxoglutarate; L-alanine; L-alanyl-L-aspartate; L-alanyl-L-glutamine; L-alanyl-L-glutamate; L-alanylglycine; L-alanyl-L-histidine; L-alanyl-L-leucine; L-alanyl-L-threonine; L-argininium(1+); L-asparagine; arsenite; arsenate; L-aspartate(1-); Biotin; calcium(2+); Cadmium; L-cysteinylglycine; Chloride; carbon dioxide; Co2+; Cu2+; L-cysteine; laurate; Fe2+; Fe3+; Formate; L-fucose; Fumarate; glycolaldehyde; L-glutamine; L-glutamate(1-); Glycine; Glycyl-L-asparagine; Glycyl-L-aspartate; Gly-Cys; Glycyl-L-glutamine; Glycyl-L-glutamate; Glycylleucine; Glycyl-L-methionine; Glycylphenylalanine; Glycylproline; Glycyl-L-tyrosine; proton; Hydrogen; Water; Hydrogen sulfide; Hexadecanoate (n-C16:0); L-histidine; L-isoleucine; potassium; (R)-lactate; (S)-lactate; L-leucine; L-lysinium(1+); (S)-malate(2-); D-Methionine; L-methionine; L-methionyl-L-alanine; L-methionine-R-sulfoxide; L-Methionine Sulfoxide; magnesium; Mn2+; Sodium; Nicotinate; Nicotinamide; Ammonium; Nitrite; Nitrate; O2; octadecanoate (n-C18:0); L-phenylalanine; hydrogenphosphate; propionate; Diphosphate; L-proline; Pyridoxal; pyruvate; L-serine; sulfate; Succinate; Thiamin; L-threonine; trimethylamine; Trimethylamine N-oxide; tetradecanoate (n-C14:0); L-tyrosine; Urea; L-valine; Zinc.